Terpenoid backbone biosynthesis in Gardnerella vaginalis
Subsystem of 2702.476 (emmamglass/bacterialvaginosis_interactions), a genome-scale metabolic model of Gardnerella vaginalis. It holds 9 reactions and 6 genes.
The model file names no subsystems; reactions are grouped by the subsystem or pathway that their identifiers have in BiGG, VMH, KEGG or MetaCyc, so a group may be only a fragment of its pathway.
Gene identifiers with a prefix, such as gvh:HMPREF9231_0431, appear to be sequence matches in KEGG and can belong to other species.

reaction | equation | compartment | EC | gene rule | PMID
Hydroxymethylglutaryl-Coa Reductase | 2 NAD + Mevalonic acid + CoA ⇌ 2 NADH + HMG-CoA + 2 H+ | cytosol | 1.1.1.88 | gvh:HMPREF9231_0431 | -
Atp:(R)-5-Diphosphomevalonate Carboxy-Lyase (Adding Atp; Isopentenyl-Diphosphate-Forming) | 5-diphosphomevalonate + ATP → Isopentenyldiphosphate + ADP + Phosphate + CO2 | cytosol | 4.1.1.33 | gvg:HMPREF0421_21152 | -
Di-Trans,Poly-Cis-Decaprenyl-Diphosphate:Isopentenyl-Diphosphate | trans,trans,cis-Geranylgeranyl diphosphate + 7 Isopentenyldiphosphate → 7 PPi + 7 H+ + Bactoprenyl diphosphate | cytosol | 2.5.1.31 | gvg:HMPREF0421_20508 | -
Isopentenylpyrophosphate Isomerase | Isopentenyldiphosphate ⇌ DMAPP | cytosol | 5.3.3.2 | gvg:HMPREF0421_21151 | -
(2E,6E)-farnesyl diphosphate synthetase | Isopentenyldiphosphate + DMAPP → PPi + H+ + Geranyldiphosphate | cytosol | 2.5.1.1 | gvh:HMPREF9231_0947 | -
(2E,6E)-farnesyl diphosphate synthase | Geranyldiphosphate + Isopentenyldiphosphate → Farnesyldiphosphate + PPi + H+ | cytosol | 2.5.1.10 | gvh:HMPREF9231_0947 | -
Trans,Trans-Farnesyl-Diphosphate:Isopentenyl-Diphosphate Farnesyltranstransferase | Isopentenyldiphosphate + Farnesyldiphosphate → Geranylgeranyl diphosphate + PPi + H+ | cytosol | 2.5.1.29 | gvh:HMPREF9231_0947 | -
(E)-4-hydroxy-3-methylbut-2-en-1-yl diphosphate reductase | 1-Hydroxy-2-methyl-2-butenyl 4-diphosphate + NADH + H+ → DMAPP + H2O + NAD | cytosol | 1.17.1.2 | tfr:BR63_04245 | -
(E)-4-hydroxy-3-methylbut-2-en-1-yl diphosphate reductase | NADPH + H+ + 1-Hydroxy-2-methyl-2-butenyl 4-diphosphate → H2O + NADP + Isopentenyldiphosphate | cytosol | 1.17.1.2 | tfr:BR63_04245 | -

Genes: gvh:HMPREF9231_0431, gvg:HMPREF0421_21152, tfr:BR63_04245, gvg:HMPREF0421_20508, gvg:HMPREF0421_21151, gvh:HMPREF9231_0947